One subsystem of Coproplasma_stercorigallinarum_corn_gapFilled_adapted (ParkinsonLab/Chicken_microbiome), a genome-scale metabolic model of an organism or community that the file does not name: 5 reactions and 1 gene.

1. alpha-D-Glucose 1-phosphate 1,6-phosphomutase, EC 5.4.2.2, 2.7.5.1
   Glucose-1-phosphate <=> D-glucose-6-phosphate  (cytosol)
   Genes: k141_648_660_2192

2. D-Ribose 1,5-phosphomutase, EC 5.4.2.2, 2.7.5.1
   Ribose 1-phosphate <=> ribose-5-phosphate  (cytosol)
   Genes: k141_648_660_2192

3. alpha-D-Hexose 1-phosphate 1,6-phosphomutase, EC 5.4.2.2, 2.7.5.1
   alpha-D-Hexose 1-phosphate <=> alpha-D-Hexose 6-phosphate  (cytosol)
   Genes: k141_648_660_2192

4. alpha-D-glucose 1,6-phosphomutase, EC 5.4.2.2, 2.7.5.1
   Glucose-1-phosphate <=> beta-D-Glucose 6-phosphate  (cytosol)
   Genes: k141_648_660_2192

5. D-Ribose 1,5-phosphomutase, EC 5.4.2.2, 2.7.5.1
   Ribose 1-phosphate <=> alpha-D-Ribose 5-phosphate  (cytosol)
   Genes: k141_648_660_2192

Subsystem: GDP-glucose biosynthesis